Fluorobenzoate degradation - Achromobacter xylosoxidans NBRC 15126 = ATCC 27061
KEGG pathway axn00364
Organism: Achromobacter xylosoxidans NBRC 15126 = ATCC 27061 (Prokaryotes > Bacteria > Betaproteobacteria > Achromobacter)
The steps and any description are KEGG's general ones. This genome's genes are matched to them by orthology.
Only part of this genome's gene assignments is listed here.
Class: Metabolism > Xenobiotics biodegradation and metabolism

Reactions
* 5-Fluoromuconolactone => 2-Maleylacetate. 5-Fluoromuconolactone + H2O <=> 2-Maleylacetate + Hydrofluoric acid (R08120, EC 3.1.1.45). Catalysed by carboxymethylenebutenolidase: AX27061_0604, AX27061_1696.
* 3-Fluoro-cis,cis-muconate <=> 4-Fluoromuconolactone (R08116, EC 5.5.1.1). Catalysed by muconate cycloisomerase: AX27061_3047.
* 4-Fluoromuconolactone => 2-Maleylacetate. 4-Fluoromuconolactone + H2O <=> 2-Maleylacetate + Hydrofluoric acid (R08121, EC 3.1.1.45). Catalysed by carboxymethylenebutenolidase: AX27061_0604, AX27061_1696.
